One subsystem of Fischerella-sp-NIES-3754 (paromita98/RECONSTRUCTION-OF-GENOME-SCALE-METABOLIC-MODEL), a genome-scale metabolic model of an organism or community that the file does not name: 21 reactions and 1 gene.

1. Acetyl-CoA:acetyl-CoA C-acetyltransferase, EC 2.3.1.16, 2.3.1.9
   2 Acetyl-CoA ⇌ CoA + Acetoacetyl-CoA  (cytosol)
   Genes: NZ_AP017305_1_1967934_1966762

2. (S)-3-Hydroxybutanoyl-CoA:NAD+ oxidoreductase, EC 1.1.1.35
   NAD + (S)-3-Hydroxybutyryl-CoA ⇌ H+ + NADH + Acetoacetyl-CoA  (cytosol)

3. butanoyl-CoA:acetyl-CoA C-butanoyltransferase, EC 2.3.1.9, 2.3.1.16
   Acetyl-CoA + Butyryl-CoA ⇌ CoA + 3-Oxohexanoyl-CoA  (cytosol)

4. (S)-Hydroxyhexanoyl-CoA:NAD+ oxidoreductase, EC 1.1.1.35
   NAD + (S)-Hydroxyhexanoyl-CoA ⇌ H+ + NADH + 3-Oxohexanoyl-CoA  (cytosol)

5. (S)-3-Hydroxyhexadecanoyl-CoA:NAD+ oxidoreductase, EC 1.1.1.35
   NAD + (S)-3-Hydroxyhexadecanoyl-CoA ⇌ H+ + NADH + 3-Oxopalmitoyl-CoA  (cytosol)

6. (S)-3-Hydroxydodecanoyl-CoA:NAD+ oxidoreductase, EC 1.1.1.35
   NAD + (S)-3-Hydroxydodecanoyl-CoA ⇌ H+ + NADH + 3-Oxododecanoyl-CoA  (cytosol)

7. (S)-Hydroxydecanoyl-CoA:NAD+ oxidoreductase, EC 1.1.1.35
   NAD + (S)-Hydroxydecanoyl-CoA ⇌ H+ + NADH + 3-Oxodecanoyl-CoA  (cytosol)

8. (S)-Hydroxyoctanoyl-CoA:NAD+ oxidoreductase, EC 1.1.1.35
   NAD + (S)-Hydroxyoctanoyl-CoA ⇌ H+ + NADH + 3-Oxooctanoyl-CoA  (cytosol)

9. 3alpha,7alpha,24-trihydroxy-5beta-cholestanoyl-CoA:NAD+ oxidoreductase, EC 1.1.1.35
   NAD + 3alpha,7alpha,24-Trihydroxy-5beta-cholestanoyl-CoA ⇌ H+ + NADH + 3alpha,7alpha-Dihydroxy-5beta-24-oxocholestanoyl-CoA  (cytosol)

10. 3alpha,7alpha,12alpha,24-tetrahydroxy-5beta-cholestanoyl-CoA:NAD+ oxidoreductase, EC 1.1.1.35
   NAD + 3alpha,7alpha,12alpha,24-Tetrahydroxy-5beta-cholestanoyl-CoA ⇌ H+ + NADH + 3alpha,7alpha,12alpha-Trihydroxy-5beta-24-oxocholestanoyl-CoA  (cytosol)

11. 3alpha,7alpha,12alpha,24-tetrahydroxy-5beta-cholestanoyl-CoA:NAD+ oxidoreductase, EC 1.1.1.35
   NAD + (24R,25R)-3alpha,7alpha,12alpha,24-Tetrahydroxy-5beta-cholestan-26- oyl-CoA ⇌ H+ + NADH + 3alpha,7alpha,12alpha-Trihydroxy-5beta-24-oxocholestanoyl-CoA  (cytosol)

12. (3S)-3-Hydroxyacyl-CoA:NAD+ oxidoreductase, EC 1.1.1.35
   NAD + (Hydroxymethylphenyl)succinyl-CoA ⇌ H+ + NADH + Benzoylsuccinyl-CoA  (cytosol)

13. (S)-3-hydroxyacyl-CoA:NAD+ oxidoreductase, EC 1.1.1.35
   H+ + NADH + 3-Oxoadipyl-CoA → NAD + (3S)-3-Hydroxyadipyl-CoA  (cytosol)

14. (3S)-3-Hydroxyacyl-CoA:NAD+ oxidoreductase, EC 1.1.1.35
   NAD + (S)-3-Hydroxyacyl-CoA ⇌ H+ + NADH + 3-Oxoacyl-CoA  (cytosol)

15. (S)-3-Hydroxytetradecanoyl-CoA:NAD+ oxidoreductase, EC 1.1.1.35
   H+ + NADH + 3-Oxotetradecanoyl-CoA → NAD + (S)-3-Hydroxytetradecanoyl-CoA  (cytosol)

16. rxn07680, EC 1.1.1.35
   NAD + 3-Hydroxy-OPC8-CoA ⇌ H+ + NADH + 3-Oxo-OPC8-CoA  (cytosol)

17. rxn07684, EC 1.1.1.35
   NAD + 3-Hydroxy-OPC6-CoA ⇌ H+ + NADH + 3-Oxo-OPC6-CoA  (cytosol)

18. rxn07688, EC 1.1.1.35
   NAD + 3-Hydroxy-OPC4-CoA ⇌ H+ + NADH + 3-Oxo-OPC4-CoA  (cytosol)

19. 3-hydroxy-5-methylhex-4-enoyl-CoA:NAD+ oxidoreductase, EC 1.1.1.35
   NAD + 3-Hydroxy-5-methylhex-4-enoyl-CoA ⇌ H+ + NADH + 5-Methyl-3-oxo-4-hexenoyl-CoA  (cytosol)

20. 3-hydroxyacyl-CoA dehydrogenase (3-oxooctadecanoyl-CoA), EC 1.1.1.35
   NAD + (S)-3-Hydroxyoctadecanoyl-CoA → H+ + NADH + 3-Oxostearoyl-CoA  (cytosol)

21. 3-Hydroxy-2-methylpropanoate:NAD+ oxidoreductase, EC 1.1.1.35
   NAD + (2R)-3-hydroxy-2-methylpropanoate ⇌ H+ + NADH + (2S)-2-methyl-3-oxopropanoate  (cytosol)

Subsystem: 2-methylpropene degradation